KBase model GCF_000007385.1: Lipopolysaccharide biosynthesis
Organism: Xanthomonas oryzae pv. oryzae KACC 10331
18 reactions and 11 genes.
The model file names no subsystems; reactions are grouped by the subsystem or pathway that their identifiers have in BiGG, VMH, KEGG or MetaCyc, so a group may be only a fragment of its pathway.

- H2O + Phosphoenolpyruvate + D-Arabinose5-phosphate => Phosphate + 3-Deoxy-D-manno-octulosonate8-phosphate in the cytosol. phosphoenolpyruvate:D-arabinose-5-phosphate C-(1-carboxyvinyl)transferase (phosphate-hydrolysing, 2-carboxy-2-oxoethyl-forming) (EC 2.5.1.55, 4.1.2.16), encoded by XOO_RS14650.
- H2O + 3-Deoxy-D-manno-octulosonate8-phosphate => Phosphate + KDO in the cytosol. 3-Deoxy-D-manno-octulosonate-8-phosphate 8-phosphohydrolase (EC 3.1.3.45), encoded by XOO_RS06255.
- CTP + KDO => PPi + H+ + CMP-KDO in the cytosol. CTP:3-deoxy-D-manno-octulosonate cytidylyltransferase (EC 2.7.7.38), encoded by XOO_RS11295.
- CMP-KDO + KDO-lipid IV(A) => CMP + H+ + kdo2-lipid iva in the cytosol. CMP-3-deoxy-D-manno-oct-2-ulosonate:(KDO)-lipid IVA 3-deoxy-D-manno-oct-2-ulosonate transferase (EC 2.4.99.13), no gene assigned.
- kdo2-lipid iva + Dodecanoyl-ACP => Lauroyl-KDO2-lipid IV(A) + ACP in the cytosol. Endotoxin Synthesis (lauroyl transferase) (EC 2.3.1.-, 2.3.1.241), encoded by XOO_RS02875 and XOO_RS04460.
- Lauroyl-KDO2-lipid IV(A) + Myristoyl-ACP => kdo2-lipid a + ACP in the cytosol. Endotoxin Synthesis (myristoyl transferase) (EC 2.3.1.-), no gene assigned.
- CMP-KDO + Lipid IV(A) => CMP + H+ + KDO-lipid IV(A) in the cytosol. CMP-3-deoxy-D-manno-oct-2-ulosonate:lipid IVA 3-deoxy-D-manno-oct-2-ulosonate transferase (EC 2.4.99.12), no gene assigned.
- UDP-N-acetylglucosamine + H+ + HMA => UDP-3-O-(beta-hydroxymyristoyl)-N-acetylglucosamine + ACP in the cytosol. (R)-3-Hydroxytetradecanoly-[acyl-carrier-protein]:UDP-N-acetyl-glucosamine 3-O-(3-hydroxytetradecanoyl)transferase (EC 2.3.1.129), encoded by XOO_RS09590.
- H2O + UDP-3-O-(beta-hydroxymyristoyl)-N-acetylglucosamine <=> Acetate + UDP-3-O-(beta-hydroxymyristoyl)-D-glucosamine in the cytosol. UDP-3-O-[(3R)-3-hydroxymyristoyl]-N-acetylglucosamine amidohydrolase (EC 3.5.1.108), encoded by XOO_RS18890.
- UDP-3-O-(beta-hydroxymyristoyl)-D-glucosamine + HMA => UDP-2,3-bis(3-hydroxytetradecanoyl)glucosamine + ACP in the cytosol. (3R)-3-hydroxymyristoyl-[acyl-carrier protein]:UDP-3-O-[(3R)-3-hydroxymyristoyl]-alpha-D-glucosamine N-acetyltransferase (EC 2.3.1.191), encoded by XOO_RS09600.
- UDP-2,3-bis(3-hydroxytetradecanoyl)glucosamine + Lipid X <=> UDP + Lipid A disaccharide in the cytosol. UDP-2,3-bis(3-hydroxytetradecanoyl)glucosamine:2,3-bis-(3-hydroxytetradecanoyl)-alpha-D-glucosaminyl-1-phosphate 2,3-bis(3-hydroxytetradecanoyl)-glucosaminyltransferase (EC 2.4.1.182), encoded by XOO_RS09585.
- ATP + Lipid A disaccharide <=> ADP + H+ + Lipid IV(A) in the cytosol. ATP:2,3,2',3'-tetrakis(3-hydroxytetradecanoyl)-D-glucosaminyl-beta-D-1,6-glucosaminyl-alpha-phosphate 4-O'-phosphotransferase (EC 2.7.1.130), encoded by XOO_RS11300.
- H2O + UDP-2,3-bis(3-hydroxytetradecanoyl)glucosamine => 2 H+ + UMP + Lipid X in the cytosol. UDP-2,3-bis[(3R)-3-hydroxymyristoyl]-alpha-D-glucosamine 2,3-bis[(3R)-3-hydroxymyristoyl]-beta-D-glucosaminyl 1-phosphate phosphohydrolase (EC 3.6.1.54), encoded by XOO_RS18195.
- Sedoheptulose7-phosphate => D-Glycero-D-manno-heptose7-phosphate in the cytosol. D-glycero-beta-D-manno-heptose-7-phosphate aldose-ketose-isomerase (EC 5.3.1.28), no gene assigned.
- ATP + D-Glycero-D-manno-heptose7-phosphate => ADP + H+ + D-Glycero-D-manno-heptose1-7-bisphosphate in the cytosol. ATP:D-glycero-beta-D-manno-heptose 7-phosphate 1-phosphotransferase (EC 2.7.1.167), no gene assigned.
- H2O + D-Glycero-D-manno-heptose1-7-bisphosphate => Phosphate + D-Glycero-D-manno-heptose1-phosphate in the cytosol. D-glycero-beta-D-manno-heptose 1,7-bisphosphate 7-phosphohydrolase (EC 3.1.3.82), no gene assigned.
- ATP + D-Glycero-D-manno-heptose1-phosphate => PPi + ADP-D-glycero-D-manno-heptose in the cytosol. ATP:D-glycero-beta-D-manno-heptose 1-phosphate adenylyltransferase (EC 2.7.7.70), no gene assigned.
- ADP-D-glycero-D-manno-heptose => ADP-L-glycero-D-manno-heptose in the cytosol. ADP-D-glycero-D-manno-heptose 6-epimerase (EC 5.1.3.20), no gene assigned.

Genes: XOO_RS11300, XOO_RS14650, XOO_RS06255, XOO_RS09585, XOO_RS09600, XOO_RS18890, XOO_RS11295, XOO_RS02875, XOO_RS04460, XOO_RS09590, XOO_RS18195